One subsystem of Path2Models BMID000000141439, a genome-scale metabolic model of Rhodopseudomonas palustris (strain ATCC BAA-98 / CGA009): 42 reactions and 40 genes.
The model assigns no subsystems; reactions are grouped by the KEGG pathway of their KEGG reaction, so a group may be only a fragment of its pathway. Arrows are two-way because the pipeline did not curate directions.

1. 2-(Nomega-L-arginino)succinate arginine-lyase (fumarate-forming), EC 4.3.2.1
   L-argininium(1+) + fumarate(2-) <-> (N(omega)-L-arginino)succinate(1-)  (intracellular)
   Genes: RPA4743

2. L-Citrulline:L-aspartate ligase (AMP-forming), EC 6.3.4.5
   H(+) + diphosphate(3-) + AMP + (N(omega)-L-arginino)succinate(1-) <-> L-citrulline zwitterion + ATP + L-aspartate(1-)  (intracellular)
   Genes: RPA0392

3. N-acetyl-L-citrulline amidohydrolase, EC 3.5.1.16, 3.5.1.-
   H2O + N-acetyl-L-citrullinate <-> L-citrulline zwitterion + acetate  (intracellular)
   Genes: RPA2325 or RPA3033

4. N2-Acetyl-L-ornithine amidohydrolase, EC 3.5.1.14, 3.5.1.16
   H2O + N(2)-acetyl-L-ornithine zwitterion <-> L-ornithinium(1+) + acetate  (intracellular)
   Genes: RPA2325 or RPA3033 or RPA0592

5. L-Arginine amidinohydrolase, EC 3.5.3.1
   H2O + L-argininium(1+) <-> L-ornithinium(1+) + urea  (intracellular)
   Genes: RPA4729

6. N2-Acetyl-L-ornithine:L-glutamate N-acetyltransferase, EC 2.3.1.35
   L-ornithinium(1+) + N-acetyl-L-glutamate(2-) <-> N(2)-acetyl-L-ornithine zwitterion + L-glutamate  (intracellular)
   Genes: RPA0592 or RPA2325 or RPA3033

7. N2-Acetyl-L-ornithine:2-oxoglutarate aminotransferase, EC 2.6.1.11
   2-oxoglutarate + N(2)-acetyl-L-ornithine zwitterion <-> 2-acetamido-5-oxopentanoate + L-glutamate  (intracellular)
   Genes: RPA3732 or RPA4773

8. N-acetyl-L-glutamate-5-semialdehyde:NADP+ 5-oxidoreductase (phosphrylating), EC 1.2.1.38
   H(+) + N-acetyl-L-gamma-glutamyl phosphate(3-) + NADPH <-> 2-acetamido-5-oxopentanoate + NADP(+) + phosphate  (intracellular)
   Genes: RPA2491

9. (S)-1-pyrroline-5-carboxylate:NADP+ oxidoreductase, EC 1.5.1.12
   2 H2O + (S)-1-pyrroline-5-carboxylate + NADP(+) <-> H(+) + NADPH + L-glutamate  (intracellular)
   Genes: RPA1580

10. L-Glutamate:ammonia ligase (ADP-forming), EC 6.3.1.2
   H(+) + L-glutamine zwitterion + ADP + phosphate <-> NH4(+) + ATP + L-glutamate  (intracellular)
   Genes: RPA0984 or RPA1401 or RPA2967 or RPA4209 or RPA4211

11. L-Glutamine amidohydrolase, EC 1.4.1.13, 1.4.7.1, 3.5.1.2, 3.5.1.38, 4.3.3.6, 6.3.5.4, 6.3.5.5
   H2O + L-glutamine zwitterion <-> NH4(+) + L-glutamate  (intracellular)
   Genes: RPA4211 or RPA0984 or RPA1401 or RPA2967 or RPA4209

12. (S)-1-pyrroline-5-carboxylate:NAD+ oxidoreductase, EC 1.5.1.-, 1.5.1.12
   2 H2O + (S)-1-pyrroline-5-carboxylate + NAD(+) <-> H(+) + NADH(2-) + L-glutamate  (intracellular)
   Genes: RPA1580

13. acetyl-CoA:L-glutamate N-acetyltransferase, EC 2.1.4.1, 2.3.1.1
   H(+) + CoA + N-acetyl-L-glutamate(2-) <-> acetyl-CoA(4-) + L-glutamate  (intracellular)
   Genes: RPA0592

14. L-erythro-4-hydroxyglutamate:2-oxoglutarate aminotransferase, EC 2.6.1.1, 2.6.1.23
   2-oxoglutarate + 4-hydroxy-L-glutamate(1-) <-> L-glutamate + D-4-hydroxy-2-oxoglutarate  (intracellular)
   Genes: RPA4331 or RPA2596

15. D-Aspartate:2-oxoglutarate aminotransferase, EC 2.6.1.21
   4-hydroxy-L-glutamate(1-) + oxaloacetate <-> D-4-hydroxy-2-oxoglutarate + D-aspartate(1-)  (intracellular)
   Genes: RPA2596 or RPA4331

16. L-Glutamate 5-semialdehyde:NAD+ oxidoreductase, EC 1.5.1.12
   H2O + L-glutamic 5-semialdehyde zwitterion + NAD(+) <-> 2 H(+) + NADH(2-) + L-glutamate  (intracellular)
   Genes: RPA1580

17. ATP:L-glutamate 5-phosphotransferase, EC 2.7.2.11
   ATP + L-glutamate <-> L-gamma-glutamyl phosphate(2-) + ADP  (intracellular)
   Genes: RPA0163

18. L-glutamate-5-semialdehyde:NADP+ 5-oxidoreductase (phosphorylating), EC 1.2.1.41
   H(+) + L-gamma-glutamyl phosphate(2-) + NADPH <-> L-glutamic 5-semialdehyde zwitterion + NADP(+) + phosphate  (intracellular)
   Genes: RPA0164

19. L-Proline:NADP+ 5-oxidoreductase, EC 1.5.1.2
   2 H(+) + (S)-1-pyrroline-5-carboxylate + NADPH <-> L-proline + NADP(+)  (intracellular)
   Genes: RPA4366 or RPA1580

20. trans-4-Hydroxy-L-proline:NADP+ 5-oxidoreductase, EC 1.5.1.12, 1.5.1.2
   H(+) + H(+) + NADPH + 1-pyrroline-3-hydroxy-5-carboxylate <-> NADP(+) + trans-4-hydroxy-L-proline zwitterion  (intracellular)
   Genes: RPA4366

21. trans-4-Hydroxy-L-proline:NAD+ 5-oxidoreductase, EC 1.5.1.12, 1.5.1.2
   H(+) + H(+) + NADH(2-) + 1-pyrroline-3-hydroxy-5-carboxylate <-> NAD(+) + trans-4-hydroxy-L-proline zwitterion  (intracellular)
   Genes: RPA4366

22. trans-4-Hydroxy-L-proline:(acceptor) oxidoreductase, EC 1.5.-.-, 1.5.1.12, 1.5.99.8
   H(+) + FADH2 + 1-pyrroline-3-hydroxy-5-carboxylate <-> trans-4-hydroxy-L-proline zwitterion + FAD  (intracellular)
   Genes: RPA4366

23. L-Proline:NAD+ 5-oxidoreductase, EC 1.5.1.2, 1.5.99.8
   H(+) + H(+) + NADH(2-) + (S)-1-pyrroline-5-carboxylate <-> L-proline + NAD(+)  (intracellular)
   Genes: RPA4366 or RPA1580

24. L-1-Pyrroline-3-hydroxy-5-carboxylate:NAD+ oxidoreductase, EC 1.5.1.-, 1.5.1.12
   2 H2O + NAD(+) + 1-pyrroline-3-hydroxy-5-carboxylate <-> H(+) + NADH(2-) + 4-hydroxy-L-glutamate(1-)  (intracellular)
   Genes: RPA1580

25. L-1-Pyrroline-3-hydroxy-5-carboxylate:NADP+ oxidoreductase, EC 1.5.1.12
   2 H2O + NADP(+) + 1-pyrroline-3-hydroxy-5-carboxylate <-> H(+) + 4-hydroxy-L-glutamate(1-) + NADPH  (intracellular)
   Genes: RPA1580

26. L-erythro-4-Hydroxyglutamate:NAD+ oxidoreductase, EC 1.5.1.12, 1.5.99.8
   H2O + L-4-hydroxyglutamate semialdehyde + NAD(+) <-> 2 H(+) + NADH(2-) + 4-hydroxy-L-glutamate(1-)  (intracellular)
   Genes: RPA1580

27. 4-aminobutanal:NAD+ 1-oxidoreductase, EC 1.2.1.-, 1.2.1.19, 1.2.1.3
   H2O + 4-ammoniobutanal + NAD(+) <-> 2 H(+) + NADH(2-) + 4-aminobutanoate  (intracellular)
   Genes: RPA1206 or RPA2153

28. 4-Aminobutyraldehyde:NAD+ oxidoreductase, EC 1.2.1.3
   H2O + 4-ammoniobutanal + NADP(+) <-> 2 H(+) + 4-aminobutanoate + NADPH  (intracellular)
   Genes: RPA1206 or RPA2153

29. N4-Acetylaminobutanal:NAD+ oxidoreductase, EC 1.2.1.3
   2 H(+) + NADH(2-) + 4-acetamidobutanoate <-> 4-acetamidobutanal + H2O + NAD(+)  (intracellular)
   Genes: RPA1206 or RPA2153

30. N-Acetylputrescine:oxygen oxidoreductase(deaminating)(flavin-containing), EC 1.4.3.4
   H(+) + NH4(+) + 4-acetamidobutanal + hydrogen peroxide <-> H(+) + N-acetylputrescinium + H2O + dioxygen  (intracellular)
   Genes: RPA0409

31. L-glutamate:NAD+ oxidoreductase (deaminating), EC 1.4.1.2, 1.4.1.3, 1.4.1.4
   H2O + NAD(+) + L-glutamate <-> H(+) + NADH(2-) + NH4(+) + 2-oxoglutarate  (intracellular)
   Genes: RPA0891 or RPA0892 or RPA4331 or RPA4722

32. L-Glutamate:NADP+ oxidoreductase (deaminating), EC 1.4.1.13, 1.4.1.2, 1.4.1.3, 1.4.1.4
   H2O + NADP(+) + L-glutamate <-> H(+) + NH4(+) + 2-oxoglutarate + NADPH  (intracellular)
   Genes: RPA0891 or RPA0892 or RPA4331 or RPA4722

33. Urea amidohydrolase, EC 3.5.1.5
   2 H(+) + urea + H2O <-> CO(2) + 2 NH4(+)  (intracellular)
   Genes: RPA3660 or RPA3662 or RPA3663

34. L-arginine carboxy-lyase (agmatine-forming), EC 4.1.1.19
   H(+) + L-argininium(1+) <-> CO(2) + agmatinium(2+)  (intracellular)
   Genes: RPA2051

35. L-ornithine carboxy-lyase (putrescine-forming), EC 4.1.1.17
   H(+) + L-ornithinium(1+) <-> putrescine + CO(2)  (intracellular)
   Genes: RPA0870 or RPA2051

36. urea-1-carboxylate amidohydrolase, EC 3.5.1.54
   3 H(+) + urea-1-carboxylate + H2O <-> 2 CO(2) + 2 NH4(+)  (intracellular)
   Genes: RPA1466

37. 4-Guanidinobutanamide amidohydrolase, EC 3.5.1.4
   H2O + 4-guanidiniumylbutanamide(1+) <-> 4-guanidinobutanoic acid zwitterion + NH4(+)  (intracellular)
   Genes: RPA1700 or RPA1734 or RPA3440 or RPA3628

38. L-proline:(acceptor) oxidoreductase, EC 1.5.99.8
   H(+) + AH2 + (S)-1-pyrroline-5-carboxylate <-> L-proline + an oxidized electron acceptor  (intracellular)
   Genes: RPA1580 or RPA4366

39. R00135, EC 3.4.11.5
   H2O + a peptide <-> L-proline + a peptide  (intracellular)
   Genes: RPA3630

40. Urea:carbon-dioxide ligase (ADP-forming), EC 6.3.4.6
   H(+) + urea-1-carboxylate + ADP + phosphate <-> urea + ATP + bicarbonate  (intracellular)
   Genes: RPA1405

41. ATP:N-acetyl-L-glutamate 5-phosphotransferase, EC 2.7.2.8
   ATP + N-acetyl-L-glutamate(2-) <-> N-acetyl-L-gamma-glutamyl phosphate(3-) + ADP  (intracellular)
   Genes: RPA0629

42. Creatinine amidohydrolase, EC 3.5.2.10
   creatinine + H2O <-> creatine zwitterion  (intracellular)
   Genes: RPA0471

Genes: RPA3660, RPA3662, RPA3663, RPA0392, RPA4743, RPA0984, RPA1401, RPA2967, RPA4209, RPA4211, RPA1580, RPA4729, RPA0592, RPA0629, RPA2491, RPA3732, RPA4773, RPA2325, RPA3033, RPA4366, RPA3630, RPA4331, RPA2596, RPA1700, RPA1734, RPA3440, RPA3628, RPA2051, RPA0870, RPA0163, RPA0164, RPA1206, RPA2153, RPA0409, RPA1405, RPA1466, RPA0471, RPA0891, RPA0892, RPA4722

Subsystem: Arginine and proline metabolism